One subsystem of The Consensus Genome-Scale Metabolic Model of Yeast (hongzhonglu/digital_cell_course), a genome-scale metabolic model of Saccharomyces cerevisiae S288C: 31 reactions and 8 genes.

1. (1->3)-beta-D-glucan transport
   (1->3)-beta-D-glucan [cell envelope] ⇌ (1->3)-beta-D-glucan [cytoplasm]

2. choline transport
   choline [cell envelope] ⇌ choline [cytoplasm]
   Genes: HNM1 [YGL077C] or PNS1 [YOR161C]
   MetaNetX MNXR96693

3. ATP transport, cytoplasm-cell envelope
   ATP [cytoplasm] ⇌ ATP [cell envelope]
   MetaNetX MNXR96140

4. ADP transport, cytoplasm-cell envelope
   ADP [cytoplasm] ⇌ ADP [cell envelope]
   MetaNetX MNXR95484

5. H+ transport, cytoplasm-cell envelope
   H+ [cytoplasm] ⇌ H+ [cell envelope]
   MetaNetX MNXR100765

6. H2O transport, cytoplasm-cell envelope
   H2O [cytoplasm] ⇌ H2O [cell envelope]
   Genes: AQY2 [YLL052C] or YLL053C or AQY1 [YPR192W]
   MetaNetX MNXR98641

7. phosphate transport, cytoplasm-cell envelope
   phosphate [cytoplasm] ⇌ phosphate [cell envelope]
   Genes: PHO87 [YCR037C] or PHO90 [YJL198W] or PHO84 [YML123C]
   MetaNetX MNXR102871

8. palmitate transport, cell envelope-cytoplasm
   palmitate [cell envelope] ⇌ palmitate [cytoplasm]
   MetaNetX MNXR99101

9. palmitoleate transport, cell envelope-cytoplasm
   palmitoleate [cell envelope] ⇌ palmitoleate [cytoplasm]

10. stearate transport, cell envelope-cytoplasm
   stearate [cell envelope] ⇌ stearate [cytoplasm]
   MetaNetX MNXR99109

11. oleate transport, cell envelope-cytoplasm
   oleate [cell envelope] ⇌ oleate [cytoplasm]
   MetaNetX MNXR99110

12. icosanoyl-CoA transport, cell envelope-cytoplasm
   icosanoyl-CoA [cell envelope] ⇌ icosanoyl-CoA [cytoplasm]

13. docosanoyl-CoA transport, cell envelope-cytoplasm
   docosanoyl-CoA [cell envelope] ⇌ docosanoyl-CoA [cytoplasm]

14. tetracosanoyl-CoA transport, cell envelope-cytoplasm
   tetracosanoyl-CoA [cell envelope] ⇌ tetracosanoyl-CoA [cytoplasm]
   MetaNetX MNXR137463

15. hexacosanoyl-CoA transport, cell envelope-cytoplasm
   hexacosanoyl-CoA [cell envelope] ⇌ hexacosanoyl-CoA [cytoplasm]
   MetaNetX MNXR124347

16. 1-phosphatidyl-1D-myo-inositol 4,5-bisphosphate (1-16:0, 2-16:1) transport, cell envelope-cytoplasm
   1-phosphatidyl-1D-myo-inositol 4,5-bisphosphate (1-16:0, 2-16:1) [cell envelope] ⇌ 1-phosphatidyl-1D-myo-inositol 4,5-bisphosphate (1-16:0, 2-16:1) [cytoplasm]

17. 1-phosphatidyl-1D-myo-inositol 4,5-bisphosphate (1-16:1, 2-16:1) transport, cell envelope-cytoplasm
   1-phosphatidyl-1D-myo-inositol 4,5-bisphosphate (1-16:1, 2-16:1) [cell envelope] ⇌ 1-phosphatidyl-1D-myo-inositol 4,5-bisphosphate (1-16:1, 2-16:1) [cytoplasm]

18. 1-phosphatidyl-1D-myo-inositol 4,5-bisphosphate (1-18:0, 2-16:1) transport, cell envelope-cytoplasm
   1-phosphatidyl-1D-myo-inositol 4,5-bisphosphate (1-18:0, 2-16:1) [cell envelope] ⇌ 1-phosphatidyl-1D-myo-inositol 4,5-bisphosphate (1-18:0, 2-16:1) [cytoplasm]

19. 1-phosphatidyl-1D-myo-inositol 4,5-bisphosphate (1-18:1, 2-16:1) transport, cell envelope-cytoplasm
   1-phosphatidyl-1D-myo-inositol 4,5-bisphosphate (1-18:1, 2-16:1) [cell envelope] ⇌ 1-phosphatidyl-1D-myo-inositol 4,5-bisphosphate (1-18:1, 2-16:1) [cytoplasm]

20. 1-phosphatidyl-1D-myo-inositol 4,5-bisphosphate (1-16:0, 2-18:1) transport, cell envelope-cytoplasm
   1-phosphatidyl-1D-myo-inositol 4,5-bisphosphate (1-16:0, 2-18:1) [cell envelope] ⇌ 1-phosphatidyl-1D-myo-inositol 4,5-bisphosphate (1-16:0, 2-18:1) [cytoplasm]

21. 1-phosphatidyl-1D-myo-inositol 4,5-bisphosphate (1-16:1, 2-18:1) transport, cell envelope-cytoplasm
   1-phosphatidyl-1D-myo-inositol 4,5-bisphosphate (1-16:1, 2-18:1) [cell envelope] ⇌ 1-phosphatidyl-1D-myo-inositol 4,5-bisphosphate (1-16:1, 2-18:1) [cytoplasm]

22. 1-phosphatidyl-1D-myo-inositol 4,5-bisphosphate (1-18:0, 2-18:1) transport, cell envelope-cytoplasm
   1-phosphatidyl-1D-myo-inositol 4,5-bisphosphate (1-18:0, 2-18:1) [cell envelope] ⇌ 1-phosphatidyl-1D-myo-inositol 4,5-bisphosphate (1-18:0, 2-18:1) [cytoplasm]

23. 1-phosphatidyl-1D-myo-inositol 4,5-bisphosphate (1-18:1, 2-18:1) transport, cell envelope-cytoplasm
   1-phosphatidyl-1D-myo-inositol 4,5-bisphosphate (1-18:1, 2-18:1) [cell envelope] ⇌ 1-phosphatidyl-1D-myo-inositol 4,5-bisphosphate (1-18:1, 2-18:1) [cytoplasm]

24. 1-phosphatidyl-1D-myo-inositol 4-phosphate (1-16:0, 2-16:1) transport, cell envelope-cytoplasm
   1-phosphatidyl-1D-myo-inositol 4-phosphate (1-16:0, 2-16:1) [cell envelope] ⇌ 1-phosphatidyl-1D-myo-inositol 4-phosphate (1-16:0, 2-16:1) [cytoplasm]

25. 1-phosphatidyl-1D-myo-inositol 4-phosphate (1-16:1, 2-16:1) transport, cell envelope-cytoplasm
   1-phosphatidyl-1D-myo-inositol 4-phosphate (1-16:1, 2-16:1) [cell envelope] ⇌ 1-phosphatidyl-1D-myo-inositol 4-phosphate (1-16:1, 2-16:1) [cytoplasm]

26. 1-phosphatidyl-1D-myo-inositol 4-phosphate (1-18:0, 2-16:1) transport, cell envelope-cytoplasm
   1-phosphatidyl-1D-myo-inositol 4-phosphate (1-18:0, 2-16:1) [cell envelope] ⇌ 1-phosphatidyl-1D-myo-inositol 4-phosphate (1-18:0, 2-16:1) [cytoplasm]

27. 1-phosphatidyl-1D-myo-inositol 4-phosphate (1-18:1, 2-16:1) transport, cell envelope-cytoplasm
   1-phosphatidyl-1D-myo-inositol 4-phosphate (1-18:1, 2-16:1) [cell envelope] ⇌ 1-phosphatidyl-1D-myo-inositol 4-phosphate (1-18:1, 2-16:1) [cytoplasm]

28. 1-phosphatidyl-1D-myo-inositol 4-phosphate (1-16:0, 2-18:1) transport, cell envelope-cytoplasm
   1-phosphatidyl-1D-myo-inositol 4-phosphate (1-16:0, 2-18:1) [cell envelope] ⇌ 1-phosphatidyl-1D-myo-inositol 4-phosphate (1-16:0, 2-18:1) [cytoplasm]

29. 1-phosphatidyl-1D-myo-inositol 4-phosphate (1-16:1, 2-18:1) transport, cell envelope-cytoplasm
   1-phosphatidyl-1D-myo-inositol 4-phosphate (1-16:1, 2-18:1) [cell envelope] ⇌ 1-phosphatidyl-1D-myo-inositol 4-phosphate (1-16:1, 2-18:1) [cytoplasm]

30. 1-phosphatidyl-1D-myo-inositol 4-phosphate (1-18:0, 2-18:1) transport, cell envelope-cytoplasm
   1-phosphatidyl-1D-myo-inositol 4-phosphate (1-18:0, 2-18:1) [cell envelope] ⇌ 1-phosphatidyl-1D-myo-inositol 4-phosphate (1-18:0, 2-18:1) [cytoplasm]

31. 1-phosphatidyl-1D-myo-inositol 4-phosphate (1-18:1, 2-18:1) transport, cell envelope-cytoplasm
   1-phosphatidyl-1D-myo-inositol 4-phosphate (1-18:1, 2-18:1) [cell envelope] ⇌ 1-phosphatidyl-1D-myo-inositol 4-phosphate (1-18:1, 2-18:1) [cytoplasm]

Subsystem: Transport [c, ce]